A KEGG organism pathway
Organism: Mycobacterium tuberculosis RGTB327 (Prokaryotes > Bacteria > Actinomycetota > Mycobacterium)
The steps and any description are KEGG's general ones. This genome's genes are matched to them by orthology.

Genes:
- MRGA327_05965: ATP-dependent DNA helicase PcrA [K03657; EC 5.6.2.4]
- MRGA327_19660: ATP-dependent DNA helicase II uvrD2 [K03657; EC 5.6.2.4]
- xseA (MRGA327_06935): exodeoxyribonuclease VII large subunit [K03601; EC 3.1.11.6]
- MRGA327_06930: exodeoxyribonuclease VII small subunit [K03602; EC 3.1.11.6]
- MRGA327_00340: single-stranded DNA-binding protein [K03111]
- MRGA327_15280: hypothetical protein [K03111]
- MRGA327_00010: DNA polymerase III subunit beta [K02338; EC 2.7.7.7]
- MRGA327_22925: DNA polymerase III subunits gamma and tau [K02343; EC 2.7.7.7]
- MRGA327_14895: hypothetical protein [K02340; EC 2.7.7.7]
- MRGA327_22435: DNA polymerase III subunit delta' [K02341; EC 2.7.7.7]
- MRGA327_13530: hypothetical protein [K02342; EC 2.7.7.7]
- ligA (MRGA327_18530): NAD-dependent DNA ligase LigA [K01972; EC 6.5.1.2]

This pathway is Mismatch repair - Mycobacterium tuberculosis RGTB327.
KEGG pathway mtg03430
Class: Genetic Information Processing > Replication and repair
